KBase model GCF_001676765.1: Terpenoid backbone biosynthesis
Organism: Mesorhizobium loti NZP2037
13 reactions and 7 genes.
The model file names no subsystems; reactions are grouped by the subsystem or pathway that their identifiers have in BiGG, VMH, KEGG or MetaCyc, so a group may be only a fragment of its pathway.

1. dimethyallyl diphosphate:NADP+ oxidoreductase (rxn04996_c0), EC 1.17.1.2
   NADPH + H+ + 1-Hydroxy-2-methyl-2-butenyl 4-diphosphate => H2O + NADP + DMAPP  (cytosol)
   Genes: A9174_RS28410

2. Isopentenyl-diphosphate delta3-delta2-isomerase (rxn00830_c0), EC 5.3.3.2
   Isopentenyldiphosphate <=> DMAPP  (cytosol)
   Genes: A9174_RS30905

3. Dimethylallyl-diphosphate:isopentenyl-diphosphate (rxn01213_c0), EC 2.5.1.1
   Isopentenyldiphosphate + DMAPP => PPi + H+ + Geranyldiphosphate  (cytosol)
   Genes: A9174_RS30925 and A9174_RS06845

4. Geranyl-diphosphate:isopentenyl-diphosphate geranyltrans-transferase (rxn01466_c0), EC 2.5.1.10
   Isopentenyldiphosphate + Geranyldiphosphate => PPi + H+ + Farnesyldiphosphate  (cytosol)
   Genes: A9174_RS30925 and A9174_RS06845

5. Undecaprenyl diphosphate synthase (rxn09345_c0), EC 2.5.1.31
   8 Isopentenyldiphosphate + Farnesyldiphosphate <=> 8 PPi + 8 H+ + Bactoprenyl diphosphate  (cytosol)
   Genes: A9174_RS22425

6. (2E,6E)-farnesyl-diphosphate:isopentenyl-diphosphate farnesyltranstransferase (adding 3 isopentenyl units) (rxn13477_c0), EC 2.5.1.83
   3 Isopentenyldiphosphate + Farnesyldiphosphate => 3 PPi + 3 H+ + all-trans-Hexaprenyl diphosphate  (cytosol)

7. 1-hydroxy-2-methyl-2-(E)-butenyl 4-diphosphate reductase (dmpp) (rxn08352_c0), EC 1.17.1.2
   NADH + H+ + 1-Hydroxy-2-methyl-2-butenyl 4-diphosphate => H2O + NAD + DMAPP  (cytosol)
   Genes: A9174_RS28410

8. isopentenyl-diphosphate:NAD+ oxidoreductase (rxn08756_c0), EC 1.17.1.2
   NADH + H+ + 1-Hydroxy-2-methyl-2-butenyl 4-diphosphate => H2O + NAD + Isopentenyldiphosphate  (cytosol)
   Genes: A9174_RS28410

9. isopentenyl-diphosphate:NAD(P)+ oxidoreductase (rxn04113_c0), EC 1.17.1.2
   NADPH + H+ + 1-Hydroxy-2-methyl-2-butenyl 4-diphosphate => H2O + NADP + Isopentenyldiphosphate  (cytosol)
   Genes: A9174_RS28410

10. 1-Deoxy-D-xylulose-5-phosphate isomeroreductase (rxn03958_c0), EC 1.1.1.267
   NADPH + H+ + 1-deoxy-D-xylulose5-phosphate => NADP + 2-C-methyl-D-erythritol4-phosphate  (cytosol)

11. CTP: 2-C-Methyl-D-erythritol 4-phosphate cytidylyltransferase (rxn03907_c0), EC 2.7.7.60
   CTP + 2-C-methyl-D-erythritol4-phosphate <=> PPi + 4--cytidine5-diphospho-2-C-methyl-D-erythritol  (cytosol)
   Genes: A9174_RS23225

12. ATP:4-(Cytidine 5'-diphospho)-2-C-methyl-D-erythritol 2-phosphotransferase (rxn03908_c0), EC 2.7.1.148
   ATP + 4--cytidine5-diphospho-2-C-methyl-D-erythritol <=> ADP + H+ + 2-phospho-4--cytidine5-diphospho-2-C-methyl-D-erythritol  (cytosol)
   Genes: A9174_RS28720

13. 2-Phospho-4-(cytidine 5'-diphospho)-2-C-methyl-D-erythritol CMP-lyase (cyclizing) (rxn03910_c0), EC 4.6.1.12
   2-phospho-4--cytidine5-diphospho-2-C-methyl-D-erythritol <=> CMP + 2-C-methyl-D-erythritol2-4-cyclodiphosphate  (cytosol)
   Genes: A9174_RS23225